Pathway: Pentose phosphate pathway - Azospirillum sp. TSH58
KEGG pathway azt00030
Organism: Azospirillum sp. TSH58 (Prokaryotes > Bacteria > Alphaproteobacteria > Azospirillum)
Derived from the reference map by orthology, which does not show that the pathway is active here.
Only part of this genome's gene assignments is listed here.
Class: Metabolism > Carbohydrate metabolism

The pentose phosphate pathway is a process of glucose turnover that produces NADPH as reducing equivalents and pentoses as essential parts of nucleotides. There are two different phases in the pathway. One is irreversible oxidative phase in which glucose-6P is converted to ribulose-5P by oxidative decarboxylation, and NADPH is generated. The other is reversible non-oxidative phase in which phosphorylated sugars are interconverted to generate xylulose-5P, ribulose-5P, and ribose-5P. Phosphoribosyl pyrophosphate (PRPP) formed from ribose-5P is an activated compound used in the biosynthesis of histidine and purine/pyrimidine nucleotides. This pathway map also shows the Entner-Doudoroff pathway where 6-P-gluconate is dehydrated and then cleaved into pyruvate and glyceraldehyde-3P.

Pentose phosphate pathway, non-oxidative phase, fructose-6P => ribose-5P (module M00007, complete in this genome)
Step 1: D-Fructose 6-phosphate + D-Glyceraldehyde 3-phosphate <=> D-Erythrose 4-phosphate + D-Xylulose 5-phosphate (R01067, EC 2.2.1.1). Catalysed by transketolase: tkt (TSH58p_16245), TSH58p_30950, TSH58p_30955.
Step 2: D-Erythrose 4-phosphate + D-Fructose 6-phosphate <=> Sedoheptulose 7-phosphate + D-Glyceraldehyde 3-phosphate. Sedoheptulose 7-phosphate + D-Glyceraldehyde 3-phosphate <=> D-Erythrose 4-phosphate + D-Fructose 6-phosphate (R08575, EC 2.2.1.2). Catalysed by transaldolase: fsa (TSH58p_13630).
Step 3: Sedoheptulose 7-phosphate + D-Glyceraldehyde 3-phosphate <=> D-Ribose 5-phosphate + D-Xylulose 5-phosphate (R01641, EC 2.2.1.1). Catalysed by transketolase: tkt, TSH58p_30950, TSH58p_30955.
Step 4: D-Xylulose 5-phosphate <=> D-Ribulose 5-phosphate. D-Ribulose 5-phosphate <=> D-Xylulose 5-phosphate (R01529, EC 5.1.3.1). Catalysed by ribulose-phosphate 3-epimerase: TSH58p_06325.
Step 5: D-Ribulose 5-phosphate <=> D-Ribose 5-phosphate. D-Ribose 5-phosphate <=> D-Ribulose 5-phosphate (R01056, EC 5.3.1.6). Catalysed by ribose 5-phosphate isomerase B: rpiB (TSH58p_17240).

Pentose phosphate pathway (Pentose phosphate cycle) (module M00004, partly present)
Step 1: beta-D-Glucose 6-phosphate => D-Glucono-1,5-lactone 6-phosphate. Reaction R02736 or R10907.
Step 2: D-Glucono-1,5-lactone 6-phosphate => 6-Phospho-D-gluconate. Reaction R02035.
Step 3: 6-Phospho-D-gluconate => D-Ribulose 5-phosphate. 6-Phospho-D-gluconate + NADP+ <=> D-Ribulose 5-phosphate + CO2 + NADPH + H+ (R01528, EC 1.1.1.44). Catalysed by 6-phosphogluconate dehydrogenase: TSH58p_28655. Alternatively: 6-Phospho-D-gluconate + NAD+ <=> D-Ribulose 5-phosphate + CO2 + NADH + H+ (R10221, EC 1.1.1.343). Catalysed by 6-phosphogluconate dehydrogenase: TSH58p_28655.
Step 4: D-Ribulose 5-phosphate <=> D-Xylulose 5-phosphate. Reaction R01529 (TSH58p_06325), as in step 4 of module M00007.
Step 5: From the product of step 3: D-Ribulose 5-phosphate <=> D-Ribose 5-phosphate. Reaction R01056 (rpiB), as in step 5 of module M00007.
Step 6: D-Ribose 5-phosphate + D-Xylulose 5-phosphate <=> Sedoheptulose 7-phosphate + D-Glyceraldehyde 3-phosphate. Reaction R01641 (tkt, TSH58p_30950, TSH58p_30955), as in step 3 of module M00007.
Step 7: Sedoheptulose 7-phosphate + D-Glyceraldehyde 3-phosphate <=> D-Erythrose 4-phosphate + D-Fructose 6-phosphate. Reaction R08575 (fsa), as in step 2 of module M00007.
Step 8: D-Erythrose 4-phosphate + D-Xylulose 5-phosphate <=> D-Fructose 6-phosphate + D-Glyceraldehyde 3-phosphate. Reaction R01067 (tkt, TSH58p_30950, TSH58p_30955), as in step 1 of module M00007.
Step 9: D-Fructose 6-phosphate <=> alpha-D-Glucose 6-phosphate. alpha-D-Glucose 6-phosphate <=> D-Fructose 6-phosphate (R13199, EC 5.3.1.9). Catalysed by glucose-6-phosphate isomerase: TSH58p_08185.
Step 10: alpha-D-Glucose 6-phosphate <=> beta-D-Glucose 6-phosphate (R02739, EC 5.3.1.9). Catalysed by glucose-6-phosphate isomerase: TSH58p_08185.

Formaldehyde assimilation, ribulose monophosphate pathway (module M00345, partly present)
Step 1: D-Ribulose 5-phosphate + Formaldehyde <=> D-arabino-Hex-3-ulose 6-phosphate. Reaction R05338.
Step 2: D-arabino-Hex-3-ulose 6-phosphate <=> D-Fructose 6-phosphate. Reaction R05339.
Step 3: D-Fructose 6-phosphate => D-Fructose 1,6-bisphosphate. ATP + D-Fructose 6-phosphate <=> ADP + D-Fructose 1,6-bisphosphate (R00756, EC 2.7.1.11). Catalysed by ATP-dependent phosphofructokinase / diphosphate-dependent phosphofructokinase: TSH58p_06910.
Step 4: D-Fructose 1,6-bisphosphate <=> D-Glyceraldehyde 3-phosphate. D-Fructose 1,6-bisphosphate <=> Glycerone phosphate + D-Glyceraldehyde 3-phosphate (R01068, EC 4.1.2.13). Catalysed by fructose-bisphosphate aldolase, class II: TSH58p_18655; fructose-bisphosphate aldolase, class I: TSH58p_16220.

Entner-Doudoroff pathway, glucose-6P => glyceraldehyde-3P + pyruvate (module M00008, partly present)
Step 1: beta-D-Glucose 6-phosphate => D-Glucono-1,5-lactone 6-phosphate. Reaction R02736.
Step 2: D-Glucono-1,5-lactone 6-phosphate => 6-Phospho-D-gluconate. Reaction R02035.
Step 3: 6-Phospho-D-gluconate => 2-Dehydro-3-deoxy-6-phospho-D-gluconate. 6-Phospho-D-gluconate <=> 2-Dehydro-3-deoxy-6-phospho-D-gluconate + H2O (R02036, EC 4.2.1.12). Catalysed by phosphogluconate dehydratase: TSH58p_28670.
Step 4: 2-Dehydro-3-deoxy-6-phospho-D-gluconate <=> D-Glyceraldehyde 3-phosphate + Pyruvate (R05605, EC 4.1.2.14). Catalysed by 2-dehydro-3-deoxyphosphogluconate aldolase / (4S)-4-hydroxy-2-oxoglutarate aldolase: TSH58p_19280.

Further reactions
  D-Ribose 5-phosphate <=> 5-Phospho-alpha-D-ribose 1-diphosphate. ATP + D-Ribose 5-phosphate <=> AMP + 5-Phospho-alpha-D-ribose 1-diphosphate (R01049, EC 2.7.6.1). Catalysed by ribose-phosphate pyrophosphokinase: TSH58p_06080, TSH58p_21320, TSH58p_31270.
  2-Dehydro-3-deoxy-D-gluconate => 2-Dehydro-3-deoxy-6-phospho-D-gluconate. ATP + 2-Dehydro-3-deoxy-D-gluconate <=> ADP + 2-Dehydro-3-deoxy-6-phospho-D-gluconate (R01541, EC 2.7.1.45). Catalysed by 2-dehydro-3-deoxygluconokinase: TSH58p_19270.
  D-Fructose 6-phosphate <=> D-Fructose 1,6-bisphosphate. Diphosphate + D-Fructose 6-phosphate <=> Orthophosphate + D-Fructose 1,6-bisphosphate (R00764, EC 2.7.1.90). Catalysed by ATP-dependent phosphofructokinase / diphosphate-dependent phosphofructokinase: TSH58p_06910.
  D-Fructose 1,6-bisphosphate => D-Fructose 6-phosphate. D-Fructose 1,6-bisphosphate + H2O <=> D-Fructose 6-phosphate + Orthophosphate (R00762, EC 3.1.3.11). Catalysed by fructose-1,6-bisphosphatase II / sedoheptulose-1,7-bisphosphatase: glpX (TSH58p_05245).
  alpha-D-Glucose 6-phosphate <=> beta-D-Fructose 6-phosphate (R02740, EC 5.3.1.9). Catalysed by glucose-6-phosphate isomerase: TSH58p_08185.
  D-Gluconic acid => 6-Phospho-D-gluconate. ATP + D-Gluconic acid <=> ADP + 6-Phospho-D-gluconate (R01737, EC 2.7.1.12). Catalysed by gluconokinase: TSH58p_28665.
  D-Glycerate => 2-Phospho-D-glycerate. D-Glycerate + ATP <=> 2-Phospho-D-glycerate + ADP (R08572, EC 2.7.1.165). Catalysed by glycerate 2-kinase: TSH58p_05125.
  alpha-D-Ribose 1-phosphate <=> D-Ribose 5-phosphate (R01057, EC 5.4.2.2). Catalysed by phosphoglucomutase: TSH58p_12375.
  2-Deoxy-D-ribose 5-phosphate <=> D-Glyceraldehyde 3-phosphate. 2-Deoxy-D-ribose 5-phosphate <=> D-Glyceraldehyde 3-phosphate + Acetaldehyde (R01066, EC 4.1.2.4). Catalysed by deoxyribose-phosphate aldolase: deoC (TSH58p_06430).

Modules complete in this genome
  Glucuronate degradation, glucuronate => pyruvate + glyceraldehyde-3P (M00061)
  PRPP biosynthesis, ribose-5P => PRPP (M00005)
  Pentose phosphate pathway, non-oxidative phase, fructose-6P => ribose-5P (M00007)
  Galacturonate degradation, bacteria, galacturonate => pyruvate + glyceraldehyde-3P (M00631)
